blankName (saracardoso/Metabolic_Models): Ubiquinone synthesis
Organism: Homo sapiens
10 reactions and 3 genes.

- 4-hydroxyphenylpyruvate + H+ + NADH -> NAD+ + 4-hydroxyphenyllactate in the mitochondria. 3- (4-Hydroxyphenyl-)Lactate Formation, no gene assigned. PMID 11583838, 12232327.
- 4-hydroxyphenyllactate -> H2O + 4-coumarate in the mitochondria. 4-Hydroxycinnamate Formation, no gene assigned. PMID 11583838, 12232327.
- ATP + CoA + 4-coumarate -> AMP + PPi + 4-coumaroyl-CoA in the mitochondria. P-Coumaroyl Coenzyme A Formation (EC 6.2.1.12), no gene assigned. PMID 11583838, 12232327.
- CoA + H2O + NAD+ + 4-coumaroyl-CoA -> acetyl-CoA + H+ + NADH + 4-hydroxybenzoyl-CoA in the mitochondria. 4-Hydroxybenzoyl Coenzyme A Formation, no gene assigned. PMID 11583838, 12232327.
- H2O + 4-hydroxybenzoyl-CoA -> 4-hydroxybenzoate + CoA + H+ in the mitochondria. 4-Hydroxybenzoate Formation, no gene assigned. PMID 11583838, 12232327.
- 3-decaprenyl-4-hydroxybenzoate + H+ + NADH + O2 -> 3,4-dihydroxy-5-all-trans-decaprenylbenzoate + H2O + NAD+ in the mitochondria. Hydroxylation of 3-Decaprenyl-4-Hydroxybenzoate (NADH), no gene assigned. PMID 11051212.
- 2-methoxy-6-(all-trans-decaprenyl)phenol + O2 -> H2O + 2-Decaprenyl-6-Methoxy-1,4-Benzoquinone in the mitochondria. Ubiquinone Biosynthesis Monooxgenase Coq6, encoded by COQ6. PMID 11051212, 1965190, 7380842.
- SAM + 2-Decaprenyl-6-Methoxy-1,4-Benzoquinone -> H+ + SAH + 2-Decaprenyl-6-Methoxy-3-Methyl-1,4-Benzoquinone in the mitochondria. Ubiquinone Biosynthesis Methyltransferase Coq5, no gene assigned. PMID 10777520, 1965190, 7380842.
- H+ + NADPH + O2 + 2-Decaprenyl-6-Methoxy-3-Methyl-1,4-Benzoquinone -> H2O + NADP+ + 2-Decaprenyl-5-Hydroxy-6-Methoxy-3-Methyl-1,4-Benzoquinone in the mitochondria. Ubiquinone Biosynthesis Coq7 (EC 3.1.1.1), encoded by COQ7. PMID 11051212, 1965190, 7380842.
- SAM + 2-Decaprenyl-5-Hydroxy-6-Methoxy-3-Methyl-1,4-Benzoquinone -> H+ + SAH + ubiquinone in the mitochondria. Methyltransferase Coq3, encoded by COQ3. PMID 10777520, 11051212, 1965190, 7380842.

Genes: COQ3, COQ6, COQ7